Methanobacterium_formicicum_DSM_3637 (FreilichLab/Supplementary_methanogenesis): Streptomycin biosynthesis
Organism: Methanobacterium formicicum DSM 3637
4 reactions and 2 genes.
The model file names no subsystems; reactions are grouped by the subsystem or pathway that their identifiers have in BiGG, VMH, KEGG or MetaCyc, so a group may be only a fragment of its pathway.

- Glucose-1-phosphate + TTP => dTDPglucose + PPi in the cytosol. dTTP:alpha-D-glucose-1-phosphate thymidylyltransferase (EC 2.7.7.24), encoded by MMP1076.
- dTDPglucose => dTDP-4-oxo-6-deoxy-D-glucose + H2O in the cytosol. dTDPglucose 4,6-hydro-lyase (EC 4.2.1.46), encoded by MMP1090.
- dTDP-4-oxo-6-deoxy-D-glucose <=> dTDP-4-oxo-L-rhamnose in the cytosol. Reaction Added from: gene association: original name:dTDP-4-dehydro-6-deoxy-D-glucose 3,5-epimerase added from:Richards2016 - Genome-scale metabolic reconstruction of Methanococcus maripaludis (iMR539) (EC 5.1.3.13), no gene assigned.
- Inositol 3-phosphate + H2O <=> Phosphate + L-Inositol in the cytosol. Reaction Added from: gene association: original name:1D-myo-Inositol 3-phosphate phosphohydrolase added from:Richards2016 - Genome-scale metabolic reconstruction of Methanococcus maripaludis (iMR539) (EC 3.1.3.25), no gene assigned.

Genes: MMP1090, MMP1076